Cardiolipin Biosynthesis CL(8:0/15:0/i-15:0/a-17:0) (SMP0678252)

Organism: Rattus norvegicus
Category: Metabolite Pathway / Metabolic
Propagated by homology from SMP0231863

Description
Cardiolipin (CL) is an important component of the inner mitochondrial membrane where it constitutes about 20% of the total lipid composition. It is essential for the optimal function of numerous enzymes that are involved in mitochondrial energy metabolism (Wikipedia). Cardiolipin biosynthesis occurs mainly in the mitochondria, but there also exists an alternative synthesis route for CDP-diacylglycerol that takes place in the endoplasmic reticulum. This second route may supplement this pathway. All membrane-localized enzymes are coloured dark green in the image. First, dihydroxyacetone phosphate (or glycerone phosphate) from glycolysis is used by the cytosolic enzyme glycerol-3-phosphate dehydrogenase [NAD(+)] to synthesize sn-glycerol 3-phosphate. Second, the mitochondrial outer membrane enzyme glycerol-3-phosphate acyltransferase esterifies an acyl-group to the sn-1 position of sn-glycerol 3-phosphate to form 1-acyl-sn-glycerol 3-phosphate (lysophosphatidic acid or LPA). Third, the enzyme 1-acyl-sn-glycerol-3-phosphate acyltransferase converts LPA into phosphatidic acid (PA or 1,2-diacyl-sn-glycerol 3-phosphate) by esterifying an acyl-group to the sn-2 position of the glycerol backbone. PA is then transferred to the inner mitochondrial membrane to continue cardiolipin synthesis. Fourth, magnesium-dependent phosphatidate cytidylyltransferase catalyzes the conversion of PA into CDP-diacylglycerol. Fifth, CDP-diacylglycerol--glycerol-3-phosphate 3-phosphatidyltransferase synthesizes phosphatidylglycerophosphate (PGP). Sixth, phosphatidylglycerophosphatase and protein-tyrosine phosphatase dephosphorylates PGP to form phosphatidylglycerol (PG). Last, cardiolipin synthase catalyzes the synthesis of cardiolipin by transferring a phosphatidyl group from a second CDP-diacylglycerol to PG. It requires a divalent metal cation cofactor.

References
PMID 15057822, PMID 22673903, PMID 15489334, PMID 15632090